KBase model GCF_000024985.1: Pentose phosphate pathway
Organism: Sphaerobacter thermophilus DSM 20745
13 reactions and 15 genes.
The model file names no subsystems; reactions are grouped by the subsystem or pathway that their identifiers have in BiGG, VMH, KEGG or MetaCyc, so a group may be only a fragment of its pathway.

- ATP + D-Ribose <-> ADP + H+ + ribose-5-phosphate in the cytosol. ATP:D-ribose 5-phosphotransferase (EC 2.7.1.15), encoded by STHE_RS02270 and STHE_RS14480. KEGG R01051.
- ribose-5-phosphate <-> D-Ribulose5-phosphate in the cytosol. D-ribose-5-phosphate aldose-ketose-isomerase (EC 5.3.1.6), encoded by STHE_RS08900. KEGG R01056.
- D-Ribulose5-phosphate <-> D-Xylulose5-phosphate in the cytosol. D-Ribulose-5-phosphate 3-epimerase (EC 5.1.3.1), encoded by STHE_RS08530. KEGG R01529.
- Glyceraldehyde3-phosphate + Sedoheptulose7-phosphate <-> ribose-5-phosphate + D-Xylulose5-phosphate in the cytosol. Sedoheptulose-7-phosphate:D-glyceraldehyde-3-phosphate glycolaldehyde transferase (EC 2.2.1.1), encoded by STHE_RS08905 or STHE_RS08910. KEGG R01641.
- ATP + ribose-5-phosphate <-> AMP + H+ + PRPP in the cytosol. ATP:D-ribose-5-phosphate diphosphotransferase (EC 2.7.6.1), encoded by STHE_RS11135 and STHE_RS04070. KEGG R01049.
- ATP + 2-keto-3-deoxygluconate <-> ADP + H+ + 2-Keto-3-deoxy-6-phosphogluconate in the cytosol. ATP:2-dehydro-3-deoxy-D-gluconate 6-phosphotransferase (EC 2.7.1.178, 2.7.1.45), encoded by STHE_RS16195. KEGG R01541.
- 2-Keto-3-deoxy-6-phosphogluconate <-> Pyruvate + Glyceraldehyde3-phosphate in the cytosol. 2-dehydro-3-deoxy-D-gluconate-6-phosphate D-glyceraldehyde-3-phosphate-lyase (EC 4.1.2.-, 4.1.2.14), encoded by STHE_RS04780. KEGG R05605.
- Glyceraldehyde3-phosphate + Sedoheptulose7-phosphate <-> D-fructose-6-phosphate + D-Erythrose4-phosphate in the cytosol. sedoheptulose-7-phosphate:D-glyceraldehyde-3-phosphate glyceronetransferase (EC 2.2.1.2), encoded by STHE_RS12195. KEGG R08575.
- ADP + H+ + deoxyribose-5-phosphate <-> ATP + Thyminose in the cytosol. Deoxyribokinase (EC 2.7.1.15), encoded by STHE_RS02270 and STHE_RS14480. KEGG R02750.
- ATP + GLCN <-> ADP + H+ + 6-Phospho-D-gluconate in the cytosol. ATP:D-Gluconate 6-phosphotransferase (EC 2.7.1.12), encoded by STHE_RS09250. KEGG R01737.
- NADP + 6-Phospho-D-gluconate -> NADPH + CO2 + D-Ribulose5-phosphate in the cytosol. 6-Phospho-D-gluconate:NADP+ 2-oxidoreductase (decarboxylating) (EC 1.1.1.351, 1.1.1.44), encoded by STHE_RS12200. KEGG R01528.
- NADP + beta-D-Glucose 6-phosphate <-> NADPH + H+ + 6-phospho-D-glucono-1-5-lactone in the cytosol. beta-D-Glucose-6-phosphate:NADP+ 1-oxoreductase (EC 1.1.1.49), encoded by STHE_RS12205. KEGG R02736.
- H2O + 6-phospho-D-glucono-1-5-lactone -> H+ + 6-Phospho-D-gluconate in the cytosol. 6-Phospho-D-glucono-1,5-lactone lactonohydrolase (EC 3.1.1.31), encoded by STHE_RS12215. KEGG R02035.